# Biosynthesis of secondary metabolites - Mycoplasmopsis fermentans JER
KEGG pathway mfr01110
Organism: Mycoplasmopsis fermentans JER (Prokaryotes > Bacteria > Mycoplasmatota > Mycoplasmopsis)
Derived from the reference map by orthology, which does not show that the pathway is active here.
Class: Pathway map

[Reactions]
  L-Glutamate <=> L-Glutamyl-tRNA(Glu). tRNA(Glu) + L-Glutamate + ATP <=> L-Glutamyl-tRNA(Glu) + Diphosphate + AMP (R05578, EC 6.1.1.17, 6.1.1.24). Catalysed by glutamyl-tRNA synthetase: gluS (MFE_05740).
  Glycine <=> L-Serine. 5,10-Methylenetetrahydrofolate + Glycine + H2O <=> Tetrahydrofolate + L-Serine (R00945, EC 2.1.2.1). Catalysed by glycine hydroxymethyltransferase: glyA (MFE_01080).
  Glycine <=> Ammonia. Glycine + Tetrahydrofolate + NAD+ <=> 5,10-Methylenetetrahydrofolate + Ammonia + CO2 + NADH + H+ (R01221, EC 1.4.1.27). Catalysed by dihydrolipoyl dehydrogenase: pdhD (MFE_06870).
  5-Amino-6-(5'-phospho-D-ribitylamino)uracil <=> 5-Amino-6-(1-D-ribitylamino)uracil. 5-Amino-6-(5'-phospho-D-ribitylamino)uracil + H2O <=> 5-Amino-6-(1-D-ribitylamino)uracil + Orthophosphate (R07280, EC 3.1.3.104). Catalysed by 5-amino-6-(5-phospho-D-ribitylamino)uracil phosphatase: MFE_01010.
  Riboflavin <=> FMN. ATP + Riboflavin <=> ADP + FMN (R00549, EC 2.7.1.26). Catalysed by riboflavin kinase / FMN adenylyltransferase: ribF (MFE_03010).
  FMN <=> FAD. ATP + FMN <=> Diphosphate + FAD (R00161, EC 2.7.7.2). Catalysed by riboflavin kinase / FMN adenylyltransferase: ribF.
  Anthraniloyl-CoA <=> 2-Methylquinolin-4-ol. Anthraniloyl-CoA + 2 Malonyl-CoA <=> 2-Methylquinolin-4-ol + 3 CO2 + 3 CoA (R12049, EC 2.3.1.-). Catalysed by acyl carrier protein: acpP (MFE_07730).
  L-Methionine <=> S-Adenosyl-L-methionine. Orthophosphate + Diphosphate + S-Adenosyl-L-methionine <=> ATP + L-Methionine + H2O (R00177, EC 2.5.1.6). Catalysed by S-adenosylmethionine synthetase: MFE_06480.
  Carbamoyl phosphate <=> L-Citrulline. Carbamoyl phosphate + L-Ornithine <=> Orthophosphate + L-Citrulline (R01398, EC 2.1.3.3). Catalysed by ornithine carbamoyltransferase: arcB (MFE_04150).
  Acetaldehyde <=> Acetate. Acetaldehyde + NAD+ + H2O <=> Acetate + NADH + H+ (R00710, EC 1.2.1.3). Catalysed by aldehyde dehydrogenase (NAD+): MFE_08180.
  Pyruvate <=> Phosphoenolpyruvate. ATP + Pyruvate <=> ADP + Phosphoenolpyruvate (R00200, EC 2.7.1.40). Catalysed by pyruvate kinase: pyk (MFE_01660).
  Pyruvate <=> Acetyl-CoA. Pyruvate + CoA + NAD+ <=> Acetyl-CoA + CO2 + NADH + H+ (R00209, EC 1.2.1.104). Catalysed by pyruvate dehydrogenase E1 component subunit alpha: pdhA (MFE_06900); pyruvate dehydrogenase E1 component subunit beta: pdhB (MFE_06890); dihydrolipoyl dehydrogenase: pdhD; pyruvate dehydrogenase E2 component (dihydrolipoyllysine-residue acetyltransferase): MFE_06880.
  2-Oxoglutarate <=> Succinyl-CoA. 2-Oxoglutarate + CoA + NAD+ <=> Succinyl-CoA + CO2 + NADH + H+ (R08549, EC 1.2.1.105). Catalysed by dihydrolipoyl dehydrogenase: pdhD.
  3-Phospho-D-glycerate <=> 3-Phospho-D-glyceroyl phosphate. ATP + 3-Phospho-D-glycerate <=> ADP + 3-Phospho-D-glyceroyl phosphate (R01512, EC 2.7.2.3). Catalysed by phosphoglycerate kinase: pgk (MFE_03870).
  2-Phospho-D-glycerate <=> Phosphoenolpyruvate. 2-Phospho-D-glycerate <=> Phosphoenolpyruvate + H2O (R00658, EC 4.2.1.11). Catalysed by enolase 1/2/3: eno (MFE_01990).
  2-Phospho-D-glycerate <=> 3-Phospho-D-glycerate (R01518, EC 5.4.2.12). Catalysed by 2,3-bisphosphoglycerate-independent phosphoglycerate mutase: gpmI (MFE_02420).
  Ammonia <=> Carbamoyl phosphate. ATP + Ammonia + HCO3- <=> ADP + Carbamoyl phosphate + H2O (R00150, EC 2.7.2.2). Catalysed by carbamate kinase: arcC (MFE_04140).
  Links D-Glyceraldehyde and D-Glycerate. D-Glyceraldehyde + NAD+ + H2O <=> D-Glycerate + NADH + H+ (R01752, EC 1.2.1.3). Catalysed by aldehyde dehydrogenase (NAD+): MFE_08180.
  Phosphatidate <=> CDP-diacylglycerol. CTP + Phosphatidate <=> Diphosphate + CDP-diacylglycerol (R01799, EC 2.7.7.41). Catalysed by phosphatidate cytidylyltransferase: cdsA (MFE_08630).
  Phosphatidate <=> 1-Acyl-sn-glycerol 3-phosphate. Phosphatidate + CoA <=> 1-Acyl-sn-glycerol 3-phosphate + Acyl-CoA (R02241, EC 2.3.1.51). Catalysed by 1-acyl-sn-glycerol-3-phosphate acyltransferase: plsC (MFE_01140).
  sn-Glycerol 3-phosphate <=> Glycerone phosphate. sn-Glycerol 3-phosphate + NAD+ <=> Glycerone phosphate + NADH + H+ (R00842, EC 1.1.1.94). Catalysed by glycerol-3-phosphate dehydrogenase (NAD(P)+): gpsA (MFE_07190).
  sn-Glycerol 3-phosphate <=> Glycerone phosphate. sn-Glycerol 3-phosphate + NADP+ <=> Glycerone phosphate + NADPH + H+ (R00844, EC 1.1.1.94). Catalysed by glycerol-3-phosphate dehydrogenase (NAD(P)+): gpsA.
  sn-Glycerol 3-phosphate <=> 1-Acyl-sn-glycerol 3-phosphate. Acyl phosphate + sn-Glycerol 3-phosphate <=> 1-Acyl-sn-glycerol 3-phosphate + Orthophosphate (R12241, EC 2.3.1.275). Catalysed by acyl phosphate:glycerol-3-phosphate acyltransferase: MFE_03500.
  D-Ribulose 5-phosphate <=> D-Xylulose 5-phosphate (R01529, EC 5.1.3.1). Catalysed by ribulose-phosphate 3-epimerase: rpe (MFE_07390).
  D-Fructose 6-phosphate <=> D-Fructose 1,6-bisphosphate. ATP + D-Fructose 6-phosphate <=> ADP + D-Fructose 1,6-bisphosphate (R00756, EC 2.7.1.11). Catalysed by 6-phosphofructokinase 1: pfk (MFE_03980).
  D-Fructose 1,6-bisphosphate <=> Glycerone phosphate + D-Glyceraldehyde 3-phosphate (R01068, EC 4.1.2.13). Catalysed by fructose-bisphosphate aldolase, class II: fba (MFE_01640).
  D-Glyceraldehyde 3-phosphate <=> Glycerone phosphate (R01015, EC 5.3.1.1). Catalysed by triosephosphate isomerase (TIM): tpiA (MFE_03840).
  D-Glyceraldehyde 3-phosphate <=> 3-Phospho-D-glyceroyl phosphate. D-Glyceraldehyde 3-phosphate + Orthophosphate + NAD+ <=> 3-Phospho-D-glyceroyl phosphate + NADH + H+ (R01061, EC 1.2.1.12). Catalysed by glyceraldehyde 3-phosphate dehydrogenase (phosphorylating): gapA (MFE_07280).
  D-Glyceraldehyde 3-phosphate + D-Fructose 6-phosphate <=> D-Erythrose 4-phosphate + D-Xylulose 5-phosphate. D-Fructose 6-phosphate + D-Glyceraldehyde 3-phosphate <=> D-Erythrose 4-phosphate + D-Xylulose 5-phosphate (R01067, EC 2.2.1.1). Catalysed by transketolase: tktA (MFE_08060).
  D-Glyceraldehyde 3-phosphate + Sedoheptulose 7-phosphate <=> D-Xylulose 5-phosphate + D-Ribose 5-phosphate. Sedoheptulose 7-phosphate + D-Glyceraldehyde 3-phosphate <=> D-Ribose 5-phosphate + D-Xylulose 5-phosphate (R01641, EC 2.2.1.1). Catalysed by transketolase: tktA.
  D-Ribose 5-phosphate <=> 5-Phospho-alpha-D-ribose 1-diphosphate. ATP + D-Ribose 5-phosphate <=> AMP + 5-Phospho-alpha-D-ribose 1-diphosphate (R01049, EC 2.7.6.1). Catalysed by ribose-phosphate pyrophosphokinase: prsA (MFE_07700).
  D-Ribose 5-phosphate <=> D-Ribulose 5-phosphate (R01056, EC 5.3.1.6). Catalysed by ribose 5-phosphate isomerase B: rpiB (MFE_00840).
  2-Oxoadipate <=> Glutaryl-CoA. 2-Oxoadipate + CoA + NAD+ <=> Glutaryl-CoA + CO2 + NADH + H+ (R01933, EC 1.2.1.-). Catalysed by dihydrolipoyl dehydrogenase: pdhD.
  L-Arginine <=> L-Citrulline. L-Arginine + H2O <=> L-Citrulline + Ammonia (R00552, EC 3.5.3.6). Catalysed by arginine deiminase: arcA (MFE_04160).
  D-Glucose 1-phosphate <=> alpha-D-Glucose 6-phosphate (R00959, EC 5.4.2.2). Catalysed by phosphoglucomutase: MFE_06080.
  alpha-D-Glucose 6-phosphate <=> beta-D-Glucose 6-phosphate (R02739, EC 5.3.1.9). Catalysed by glucose-6-phosphate isomerase: pgi (MFE_03580), MFE_03590.
  alpha-D-Glucose 6-phosphate <=> beta-D-Fructose 6-phosphate (R02740, EC 5.3.1.9). Catalysed by glucose-6-phosphate isomerase: pgi, MFE_03590.
  alpha-D-Glucose 6-phosphate <=> D-Fructose 6-phosphate (R13199, EC 5.3.1.9). Catalysed by glucose-6-phosphate isomerase: pgi, MFE_03590.
  D-Glucose 1-phosphate <=> D-Glucose 6-phosphate (R08639, EC 5.4.2.2). Catalysed by phosphoglucomutase: MFE_06080.
  D-Glucose 6-phosphate <=> D-Glucose. ATP + D-Glucose <=> ADP + D-Glucose 6-phosphate (R00299, EC 2.7.1.2). Catalysed by glucokinase: MFE_08210.
  D-Glucose 6-phosphate <=> D-Fructose 6-phosphate (R00771, EC 5.3.1.9). Catalysed by glucose-6-phosphate isomerase: pgi, MFE_03590.
  Starch <=> D-Glucose 1-phosphate. Starch + Orthophosphate <=> Amylose + D-Glucose 1-phosphate (R02111, EC 2.4.1.1). Catalysed by pullulanase: pulA (MFE_05910).
  Starch <=> Maltose + Dextrin. Starch <=> Dextrin + Maltose (R02112, EC 3.2.1.1). Catalysed by alpha-amylase: MFE_05940, MFE_06060.
  Maltodextrin <=> Maltose. Maltodextrin + H2O <=> Maltose (R11262, EC 3.2.1.1). Catalysed by alpha-amylase: MFE_05940, MFE_06060.
  Aminofructose 6-phosphate <=> Iminoerythrose 4-phosphate. Aminofructose 6-phosphate + D-Ribose 5-phosphate <=> Iminoerythrose 4-phosphate + Sedoheptulose 7-phosphate (R06590, EC 2.2.1.1). Catalysed by transketolase: tktA.
  AMP <=> ADP. ATP + AMP <=> 2 ADP (R00127, EC 2.7.4.3). Catalysed by adenylate kinase: adk (MFE_06260).
  Xanthosine 5'-phosphate <=> Xanthine. Xanthosine 5'-phosphate + Diphosphate <=> Xanthine + 5-Phospho-alpha-D-ribose 1-diphosphate (R02142, EC 2.4.2.8). Catalysed by hypoxanthine phosphoribosyltransferase: hpt (MFE_04030).
  Xanthosine <=> Xanthine. Xanthosine + Orthophosphate <=> Xanthine + alpha-D-Ribose 1-phosphate (R02297, EC 2.4.2.1). Catalysed by purine-nucleoside phosphorylase: deoD2 (MFE_01380), deoD1 (MFE_03970), deoD3 (MFE_07760).
  L-Asparagine <=> L-Aspartate. ATP + L-Aspartate + Ammonia <=> AMP + Diphosphate + L-Asparagine (R00483, EC 6.3.1.1). Catalysed by aspartate--ammonia ligase: asnA (MFE_01920).
  Ethanol <=> Acetaldehyde. Ethanol + NAD+ <=> Acetaldehyde + NADH + H+ (R00754, EC 1.1.1.1). Catalysed by alcohol dehydrogenase, propanol-preferring: MFE_06130.
  beta-D-Glucose <=> beta-D-Glucose 6-phosphate. ATP + beta-D-Glucose <=> ADP + beta-D-Glucose 6-phosphate (R01600, EC 2.7.1.2). Catalysed by glucokinase: MFE_08210.
  Apo-[acyl-carrier protein] <=> Acyl-carrier protein. CoA + Apo-[acyl-carrier protein] <=> Adenosine 3',5'-bisphosphate + Acyl-carrier protein (R01625, EC 2.7.8.7). Catalysed by holo-[acyl-carrier protein] synthase: acpS (MFE_01130).
  alpha-D-Glucose <=> alpha-D-Glucose 6-phosphate. ATP + alpha-D-Glucose <=> ADP + alpha-D-Glucose 6-phosphate (R01786, EC 2.7.1.2). Catalysed by glucokinase: MFE_08210.
  UDP-glucose <=> D-Glucose 1-phosphate. UTP + D-Glucose 1-phosphate <=> Diphosphate + UDP-glucose (R00289, EC 2.7.7.9). Catalysed by UTP--glucose-1-phosphate uridylyltransferase: galU (MFE_05250).
  Enzyme N6-(dihydrolipoyl)lysine + NAD+ <=> Enzyme N6-(lipoyl)lysine + NADH + H+ (R07618, EC 1.8.1.4). Catalysed by dihydrolipoyl dehydrogenase: pdhD.
  Sinigrin-6-phosphate + H2O <=> Allyl isothiocyanate + Sulfate + D-Glucose 6-phosphate (R13792, EC 3.2.1.86). Catalysed by 6-phospho-beta-glucosidase: MFE_06650.

[Other genes on the map]
  plsX (MFE_05070): fatty acid/phospholipid synthesis protein [K03621; EC 2.3.1.274]
